One subsystem of Tepidimicrobiaceae_MAG_02__testmultiplegenomes_RAST_fbamodel_SEED_model (TheMEMOLab/SalmonMicrobialGenomeAtlas_SMGA), a genome-scale metabolic model of an organism or community that the file does not name: 13 reactions and 13 genes.
The model file names no subsystems; reactions are grouped by the subsystem or pathway that their identifiers have in BiGG, VMH, KEGG or MetaCyc, so a group may be only a fragment of its pathway.

1. ATP:NAD+ 2'-phosphotransferase, EC 2.7.1.23
   ATP + NAD <-> NADP + ADP + H+  (cytosol_0)
   Genes: Tepidimicrobiaceae_MAG_02__testmultiplegenomes.RAST.CDS.1541

2. NAD+ phosphohydrolase, EC 3.6.1.22, 3.6.1.9
   H2O + NAD -> AMP + 2 H+ + Nicotinamide ribonucleotide  (cytosol_0)
   Genes: Tepidimicrobiaceae_MAG_02__testmultiplegenomes.RAST.CDS.2691

3. Nicotinamide ribonucleotide phosphohydrolase, EC 3.1.3.5
   H2O + Nicotinamide ribonucleotide -> Phosphate + N-Ribosylnicotinamide  (cytosol_0)
   Genes: Tepidimicrobiaceae_MAG_02__testmultiplegenomes.RAST.CDS.2551

4. N-Ribosylnicotinamide:orthophosphate ribosyltransferase, EC 2.4.2.1
   Phosphate + N-Ribosylnicotinamide <-> H+ + Nicotinamide + Ribose 1-phosphate  (cytosol_0)
   Genes: Tepidimicrobiaceae_MAG_02__testmultiplegenomes.RAST.CDS.1606 or Tepidimicrobiaceae_MAG_02__testmultiplegenomes.RAST.CDS.1818

5. Nicotinamide amidohydrolase, EC 3.5.1.19, 3.5.1.4
   H2O + Nicotinamide -> NH3 + Niacin  (cytosol_0)
   Genes: Tepidimicrobiaceae_MAG_02__testmultiplegenomes.RAST.CDS.2009 or Tepidimicrobiaceae_MAG_02__testmultiplegenomes.RAST.CDS.599 or Tepidimicrobiaceae_MAG_02__testmultiplegenomes.RAST.CDS.2008 or Tepidimicrobiaceae_MAG_02__testmultiplegenomes.RAST.CDS.688

6. nicotinic acid mononucleotide pyrophosphorylase, EC 2.4.2.11, 6.3.4.21
   H2O + ATP + PRPP + Niacin -> ADP + Phosphate + PPi + H+ + Nicotinate ribonucleotide  (cytosol_0)
   Genes: Tepidimicrobiaceae_MAG_02__testmultiplegenomes.RAST.CDS.1421

7. Nicotinate D-ribonucleotide phosphohydrolase, EC 3.1.3.5
   H2O + Nicotinate ribonucleotide -> Phosphate + Nicotinate D-ribonucleoside  (cytosol_0)
   Genes: Tepidimicrobiaceae_MAG_02__testmultiplegenomes.RAST.CDS.2551

8. Nicotinate D-ribonucleoside:orthophosphate ribosyltransferase, EC 2.4.2.1
   Phosphate + Nicotinate D-ribonucleoside <-> H+ + Niacin + Ribose 1-phosphate  (cytosol_0)
   Genes: Tepidimicrobiaceae_MAG_02__testmultiplegenomes.RAST.CDS.1818 or Tepidimicrobiaceae_MAG_02__testmultiplegenomes.RAST.CDS.1606

9. Nicotinate D ribonucleotide diphosphate phosphoribosyltransferase, EC 2.4.2.11
   PPi + Nicotinate ribonucleotide <-> PRPP + Niacin  (cytosol_0)
   Genes: Tepidimicrobiaceae_MAG_02__testmultiplegenomes.RAST.CDS.1421

10. Nicotinamide-D-ribonucleotide amidohydrolase, EC 3.5.1.42
   H2O + Nicotinamide ribonucleotide <-> NH3 + Nicotinate ribonucleotide  (cytosol_0)
   Genes: Tepidimicrobiaceae_MAG_02__testmultiplegenomes.RAST.CDS.2079

11. ATP:nicotinamide-nucleotide adenylyltransferase, EC 2.7.7.1, 2.7.7.18
   ATP + Nicotinate ribonucleotide <-> PPi + Deamido-NAD  (cytosol_0)
   Genes: Tepidimicrobiaceae_MAG_02__testmultiplegenomes.RAST.CDS.2795

12. deamido NAD plus ammonia ligase AMP forming, EC 6.3.1.5, 6.3.5.1
   ATP + NH3 + Deamido-NAD -> NAD + PPi + AMP + 2 H+  (cytosol_0)
   Genes: Tepidimicrobiaceae_MAG_02__testmultiplegenomes.RAST.CDS.1556

13. ATP:nicotinamide-nucleotide adenylyltransferase, EC 2.7.7.1, 2.7.7.18
   ATP + Nicotinamide ribonucleotide -> NAD + PPi  (cytosol_0)
   Genes: Tepidimicrobiaceae_MAG_02__testmultiplegenomes.RAST.CDS.2795

Subsystem: Nicotinate and nicotinamide metabolism